One subsystem of Path2Models BMID000000142568, a genome-scale metabolic model of Bacillus sp. JS: 3 reactions and 1 gene.
The model assigns no subsystems; reactions are grouped by the KEGG pathway of their KEGG reaction, so a group may be only a fragment of its pathway. Arrows are two-way because the pipeline did not curate directions.

- D-argininium(1+) + a 2-oxocarboxylate ⇌ 5-guanidino-2-oxopentanoate + a D-amino acid in the intracellular. D-Arginine:2-oxoglutarate aminotransferase (EC 2.6.1.21), encoded by MY9_1062.
- D-ornithinium(1+) + a 2-oxocarboxylate ⇌ 5-amino-2-oxopentanoic acid zwitterion + a D-amino acid in the intracellular. D-Ornithine:2-oxoglutarate aminotransferase (EC 2.6.1.21), encoded by MY9_1062.
- NH4(+) + 5-amino-2-oxopentanoic acid zwitterion + hydrogen peroxide ⇌ D-ornithinium(1+) + H2O + dioxygen in the intracellular. D-Ornithine:oxygen oxidoreductase (deaminating) (EC 1.4.3.3), encoded by MY9_1062.

Subsystem: D-Arginine and D-ornithine metabolism